methylerythritol phosphate pathway I in an organism or community that the file does not name
Subsystem of azospira_genomic (mishakula-group/community_sampling), a genome-scale metabolic model of an organism or community that the file does not name. It holds 13 reactions and 7 genes.
The model file names no subsystems; reactions are grouped by the subsystem or pathway that their identifiers have in BiGG, VMH, KEGG or MetaCyc, so a group may be only a fragment of its pathway.

1. CTP: 2-C-Methyl-D-erythritol 4-phosphate cytidylyltransferase (oryzae_CMS_oryzae_c), EC 2.7.7.60
   CTP0 [oryzae_c] + 2-C-methyl-D-erythritol4-phosphate0 [oryzae_c] + 0.01 oryzae_CMS_oryzae_c upper bound [fraction_reaction] ⇌ PPi0 [oryzae_c] + 4-ytidine5-diphospho-2-C-methyl-D-erythritol0 [oryzae_c] + 0.01 oryzae_CMS_oryzae_c lower bound [fraction_reaction]
   Genes: oryzae_NC_016616_1_2542815_2543483

2. ATP:4-(Cytidine 5'-diphospho)-2-C-methyl-D-erythritol 2-phosphotransferase (oryzae_CDPMEK_oryzae_c), EC 2.7.1.148
   ATP0 [oryzae_c] + 4-ytidine5-diphospho-2-C-methyl-D-erythritol0 [oryzae_c] + 0.01 oryzae_CDPMEK_oryzae_c upper bound [fraction_reaction] → H+0 [oryzae_c] + ADP0 [oryzae_c] + 2-phospho-4-ytidine5-diphospho-2-C-methyl-D-erythritol0 [oryzae_c]
   Genes: oryzae_NC_016616_1_1067041_1067850

3. 2-Phospho-4-(cytidine 5'-diphospho)-2-C-methyl-D-erythritol CMP-lyase (cyclizing) (oryzae_MCS_oryzae_c), EC 4.6.1.12
   2-phospho-4-ytidine5-diphospho-2-C-methyl-D-erythritol0 [oryzae_c] + 0.01 oryzae_MCS_oryzae_c upper bound [fraction_reaction] → CMP0 [oryzae_c] + 2-C-methyl-D-erythritol2-4yclodiphosphate0 [oryzae_c]
   Genes: oryzae_NC_016616_1_2543537_2544010

4. 2C-methyl-D-erythritol 2,4 cyclodiphosphate dehydratase (oryzae_rxn05293_oryzae_c0_oryzae_c), EC 1.17.7.3
   H+0 [oryzae_c] + NADH0 [oryzae_c] + 2-C-methyl-D-erythritol2-4yclodiphosphate0 [oryzae_c] + 0.01 oryzae_rxn05293_oryzae_c0_oryzae_c upper bound [fraction_reaction] → H2O0 [oryzae_c] + NAD0 [oryzae_c] + 1-Hydroxy-2-methyl-2-butenyl 4-diphosphate0 [oryzae_c]
   Genes: oryzae_NC_016616_1_3365651_3364437

5. isopentenyl-diphosphate:NAD(P)+ oxidoreductase (oryzae_rxn04113_oryzae_c0_oryzae_c), EC 1.17.7.4, 1.17.1.2
   H+0 [oryzae_c] + NADPH0 [oryzae_c] + 1-Hydroxy-2-methyl-2-butenyl 4-diphosphate0 [oryzae_c] + 0.01 oryzae_rxn04113_oryzae_c0_oryzae_c upper bound [fraction_reaction] → H2O0 [oryzae_c] + NADP0 [oryzae_c] + Isopentenyldiphosphate0 [oryzae_c]
   Genes: oryzae_NC_016616_1_3760674_3759757

6. R08210 (oryzae_rxn08352_oryzae_c0_oryzae_c), EC 1.17.7.4, 1.17.1.2
   H2O0 [oryzae_c] + NAD0 [oryzae_c] + DMAPP0 [oryzae_c] + 0.01 oryzae_rxn08352_oryzae_c0_oryzae_c lower bound [fraction_reaction] → H+0 [oryzae_c] + NADH0 [oryzae_c] + 1-Hydroxy-2-methyl-2-butenyl 4-diphosphate0 [oryzae_c]
   Genes: oryzae_NC_016616_1_3760674_3759757

7. dimethyallyl diphosphate:NADP+ oxidoreductase (oryzae_rxn04996_oryzae_c0_oryzae_c), EC 1.17.7.4, 1.17.1.2
   H+0 [oryzae_c] + NADPH0 [oryzae_c] + 1-Hydroxy-2-methyl-2-butenyl 4-diphosphate0 [oryzae_c] + 0.01 oryzae_rxn04996_oryzae_c0_oryzae_c lower bound [fraction_reaction] → H2O0 [oryzae_c] + NADP0 [oryzae_c] + DMAPP0 [oryzae_c]
   Genes: oryzae_NC_016616_1_3760674_3759757

8. Isopentenyl-diphosphate delta3-delta2-isomerase (oryzae_IDIh_oryzae_c), EC 5.3.3.2
   Isopentenyldiphosphate0 [oryzae_c] + 0.01 oryzae_IDIh_oryzae_c upper bound [fraction_reaction] ⇌ DMAPP0 [oryzae_c] + 0.01 oryzae_IDIh_oryzae_c lower bound [fraction_reaction]

9. 1-Deoxy-D-xylulose-5-phosphate isomeroreductase (oryzae_DXPRIi_oryzae_c), EC 1.1.1.267
   NADP0 [oryzae_c] + 2-C-methyl-D-erythritol4-phosphate0 [oryzae_c] + 0.01 oryzae_DXPRIi_oryzae_c upper bound [fraction_reaction] ⇌ H+0 [oryzae_c] + NADPH0 [oryzae_c] + 1-deoxy-D-xylulose5-phosphate0 [oryzae_c] + 0.01 oryzae_DXPRIi_oryzae_c lower bound [fraction_reaction]
   Genes: oryzae_NC_016616_1_2841823_2840660

10. 1-Deoxy-D-xylulose-5-phosphate pyruvate-lyase (carboxylating) (oryzae_DXPS_oryzae_c), EC 2.2.1.7, 4.1.3.37
   H+0 [oryzae_c] + Pyruvate0 [oryzae_c] + Glyceraldehyde3-phosphate0 [oryzae_c] + 0.01 oryzae_DXPS_oryzae_c upper bound [fraction_reaction] → CO20 [oryzae_c] + 1-deoxy-D-xylulose5-phosphate0 [oryzae_c]
   Genes: oryzae_NC_016616_1_3774464_3776299

11. isopentenyl-diphosphate:NAD+ oxidoreductase (oryzae_rxn08756_oryzae_c0_oryzae_c), EC 1.17.7.4, 1.17.1.2
   H+0 [oryzae_c] + NADH0 [oryzae_c] + 1-Hydroxy-2-methyl-2-butenyl 4-diphosphate0 [oryzae_c] + 0.01 oryzae_rxn08756_oryzae_c0_oryzae_c upper bound [fraction_reaction] → H2O0 [oryzae_c] + NAD0 [oryzae_c] + Isopentenyldiphosphate0 [oryzae_c]
   Genes: oryzae_NC_016616_1_3760674_3759757

12. (E)-4-hydroxy-3-methylbut-2-enyl-diphosphate synthase (oryzae_rxn26477_oryzae_c0_oryzae_c), EC 1.17.7.3
   2 H+0 [oryzae_c] + 2-C-methyl-D-erythritol2-4yclodiphosphate0 [oryzae_c] + 2 Reducedferredoxin0 [oryzae_c] + 0.01 oryzae_rxn26477_oryzae_c0_oryzae_c lower bound [fraction_reaction] → H2O0 [oryzae_c] + 1-Hydroxy-2-methyl-2-butenyl 4-diphosphate0 [oryzae_c] + 2 Oxidizedferredoxin0 [oryzae_c]
   Genes: oryzae_NC_016616_1_3365651_3364437

13. Isopentenyl phosphate isomerase (oryzae_rxn13773_oryzae_c0_oryzae_c), EC 5.3.3.2
   Isopentenyl phosphate0 [oryzae_c] + 0.01 oryzae_rxn13773_oryzae_c0_oryzae_c upper bound [fraction_reaction] ⇌ DMAP0 [oryzae_c] + 0.01 oryzae_rxn13773_oryzae_c0_oryzae_c lower bound [fraction_reaction]

Genes: oryzae_NC_016616_1_2542815_2543483, oryzae_NC_016616_1_1067041_1067850, oryzae_NC_016616_1_3774464_3776299, oryzae_NC_016616_1_2543537_2544010, oryzae_NC_016616_1_2841823_2840660, oryzae_NC_016616_1_3760674_3759757, oryzae_NC_016616_1_3365651_3364437